SRR9220462.asm1 (Gibbons-Lab/2021_microbiome_course_data): Carbohydrates and related molecules
Organism: an organism or community that the file does not name
14 reactions and 13 genes.
The model file names no subsystems; reactions are grouped by the subsystem or pathway that their identifiers have in BiGG, VMH, KEGG or MetaCyc, so a group may be only a fragment of its pathway.

1. Aldehyde dehydrogenase  propanal  NAD (ALDD3)
   H2O + NAD+ + Propanal -> 2 H+ + NADH + Propionate (n-C3:0)  (cytosol)
   Genes: k141_183_42
   MetaNetX MNXR95751

2. Aldehyde dehydrogenase  aminoacetaldehyde  NAD (ALDD31_1)
   Aminoacetaldehyde C2H5NO + H2O + NAD+ -> Glycine + 2 H+ + NADH  (cytosol)
   Genes: k141_183_42
   MetaNetX MNXR95752

3. Aldehyde dehydrogenase  hexanal  NAD (ALDD6), EC 1.2.1.3, 1.2.1.36, 1.2.1.48, 1.2.1.5
   H2O + Hexanal + NAD+ -> 2 H+ + Hexanoate (n-C6:0) + NADH  (cytosol)
   Genes: k141_183_42
   MetaNetX MNXR95758

4. Arabinose reductase (ARABRr), EC 1.1.1.2, 1.1.1.21
   L-Arabinose + H+ + NADPH <-> L Arabinitol + NADP+  (cytosol)
   Genes: k141_363_66
   MetaNetX MNXR95911

5. Beta glucosidase  cellobiose (BG_CELLB), EC 3.2.1.21, 3.2.1.74
   Cellobiose + H2O -> 2 D-Glucose  (extracellular space)
   Genes: k141_35_20 or k141_406_3
   KEGG R00306, R06104; MetaNetX MNXR96241

6. Beta glucosidase  methyl alpha D glucoside (BG_MADG), EC 3.2.1.21
   H2O + Alpha Methyl D glucoside -> D-Glucose + Methanol  (extracellular space)
   Genes: k141_35_20
   MetaNetX MNXR142673

7. Beta glucosidase (BG_MBDG), EC 3.2.1.21
   H2O + Beta Methylglucoside -> D-Glucose + Methanol  (extracellular space)
   Genes: k141_35_20
   MetaNetX MNXR96248

8. FORAMD, EC 3.5.1.49
   Formamide + H2O -> Formate + Ammonium  (cytosol)
   Genes: k141_140_7 or k141_81_3
   Rhea 21948, 21949; KEGG R00524; MetaNetX MNXR99615

9. Inositol catabolic reactions  lumped (INSCR)
   2-Inosose + ATP -> ADP + Dihydroxyacetone phosphate + 2 H+ + Malonate semialdehyde  (cytosol)
   Genes: k141_114_29
   MetaNetX MNXR100843

10. Alpha N arabinofuranosidase (LAAF)
   Alpha L Arabinan + 3 H2O -> 3 L-Arabinose  (extracellular space)
   Genes: k141_226_1 or k141_226_12
   MetaNetX MNXR100955

11. Maltodextrin glucosidase  dextrin (MLTG6)
   Dextrin + 2 H2O -> 2 D-Glucose  (cytosol)
   Genes: k141_151_12
   MetaNetX MNXR101624

12. B phosphoglucomutase (PGMT_B), EC 5.4.2.6
   Beta D glucose 6 phosphate <-> Beta D Glucose 1 phosphate  (cytosol)
   Genes: k141_344_12
   Rhea 20113, 20114; KEGG R02728; MetaNetX MNXR102549

13. Salicin 6 phosphate glucohydrolase (S6PG), EC 3.2.1.86
   H2O + Salicin 6-phosphate -> 2 Hydroxymethyl phenol + D-Glucose 6-phosphate  (cytosol)
   Genes: k141_35_20
   MetaNetX MNXR95104

14. Succinate dehydrogenase (SUCD5_BS)
   FADH2 [cytosol] + 2 H+ [extracellular space] + Menaquinone 7 [cytosol] -> FAD [cytosol] + 2 H+ [cytosol] + Menaquinol 7 [cytosol]
   Genes: k141_21_10 and k141_21_11
   MetaNetX MNXR104631

Genes: k141_183_42, k141_363_66, k141_35_20, k141_406_3, k141_140_7, k141_81_3, k141_114_29, k141_226_1, k141_226_12, k141_151_12, k141_344_12, k141_21_10, k141_21_11